A KEGG organism pathway
Organism: Spiractinospora alimapuensis (Prokaryotes > Bacteria > Actinomycetota > Spiractinospora) (part 1 of 2)
The steps and any description are KEGG's general ones. This genome's genes are matched to them by orthology.

Reaction sequence 1:
1) Cob(II)yrinate a,c diamide => Adenosyl cobyrinate a,c diamide. 2 ATP + 2 Cob(II)yrinate a,c diamide + [Reduced NADPH---hemoprotein reductase] <=> 2 Triphosphate + 2 Adenosyl cobyrinate a,c diamide + [Oxidized NADPH---hemoprotein reductase] (R12184, EC 2.5.1.17). Catalysed by cob(I)alamin adenosyltransferase: J4H86_11370; cob(I)alamin adenosyltransferase: cobO (J4H86_24600).
2) Adenosyl cobyrinate a,c diamide => Adenosyl cobyrinate hexaamide. Adenosyl cobyrinate a,c diamide + 4 L-Glutamine + 4 ATP + 4 H2O <=> Adenosyl cobyrinate hexaamide + 4 L-Glutamate + 4 Orthophosphate + 4 ADP (R05225, EC 6.3.5.10). Catalysed by adenosylcobyric acid synthase: J4H86_24520.
3) Adenosyl cobyrinate hexaamide => Adenosyl cobinamide. ATP + Adenosyl cobyrinate hexaamide + (R)-1-Aminopropan-2-ol <=> ADP + Orthophosphate + Adenosyl cobinamide (R07302, EC 6.3.1.10). Catalysed by adenosylcobinamide-phosphate synthase: J4H86_24510.
4) Adenosyl cobinamide => Adenosyl cobinamide phosphate. Adenosyl cobinamide + ATP <=> Adenosyl cobinamide phosphate + ADP (R05221, EC 2.7.1.156). Catalysed by adenosylcobinamide kinase / adenosylcobinamide-phosphate guanylyltransferase: J4H86_05610. Alternatively: Adenosyl cobinamide + GTP <=> Adenosyl cobinamide phosphate + GDP (R06558, EC 2.7.1.156). Catalysed by adenosylcobinamide kinase / adenosylcobinamide-phosphate guanylyltransferase: J4H86_05610.
Alternative to steps 3-4: Adenosyl cobyrinate hexaamide => Adenosyl cobinamide phosphate. Adenosyl cobyrinate hexaamide + D-1-Aminopropan-2-ol O-phosphate + ATP <=> Adenosyl cobinamide phosphate + ADP + Orthophosphate (R06529, EC 6.3.1.10). Catalysed by adenosylcobinamide-phosphate synthase: J4H86_24510.
5) Adenosyl cobinamide phosphate => Adenosine-GDP-cobinamide. Adenosyl cobinamide phosphate + GTP <=> Adenosine-GDP-cobinamide + Diphosphate (R05222, EC 2.7.7.62). Catalysed by adenosylcobinamide kinase / adenosylcobinamide-phosphate guanylyltransferase: J4H86_05610.
6) New starting compound: Dimethylbenzimidazole => N1-(5-Phospho-alpha-D-ribosyl)-5,6-dimethylbenzimidazole. Nicotinate D-ribonucleotide + Dimethylbenzimidazole <=> Nicotinate + N1-(5-Phospho-alpha-D-ribosyl)-5,6-dimethylbenzimidazole + H+ (R04148, EC 2.4.2.21). Catalysed by nicotinate-nucleotide--dimethylbenzimidazole phosphoribosyltransferase: cobT (J4H86_24625).
7) N1-(5-Phospho-alpha-D-ribosyl)-5,6-dimethylbenzimidazole => alpha-Ribazole. N1-(5-Phospho-alpha-D-ribosyl)-5,6-dimethylbenzimidazole + H2O <=> alpha-Ribazole + Orthophosphate (R04594, EC 3.1.3.73). Catalysed by ribonuclease H / adenosylcobalamin/alpha-ribazole phosphatase: J4H86_00465.
8) Adenosine-GDP-cobinamide + alpha-Ribazole => Cobamide coenzyme. Cobamide coenzyme + GMP <=> Adenosine-GDP-cobinamide + alpha-Ribazole (R05223, EC 2.7.8.26). Catalysed by adenosylcobinamide-GDP ribazoletransferase: J4H86_05615.

Reaction sequence 2:
1) L-Glutamyl-tRNA(Glu) => (S)-4-Amino-5-oxopentanoate. L-Glutamyl-tRNA(Glu) + NADPH + H+ <=> (S)-4-Amino-5-oxopentanoate + tRNA(Glu) + NADP+ (R04109, EC 1.2.1.70). Catalysed by glutamyl-tRNA reductase: J4H86_17135.
2) (S)-4-Amino-5-oxopentanoate => 5-Aminolevulinate. 5-Aminolevulinate <=> (S)-4-Amino-5-oxopentanoate (R02272, EC 5.4.3.8). Catalysed by glutamate-1-semialdehyde 2,1-aminomutase: J4H86_00270, hemL (J4H86_17160).
3) 5-Aminolevulinate => Porphobilinogen. 2 5-Aminolevulinate <=> Porphobilinogen + 2 H2O (R00036, EC 4.2.1.24). Catalysed by porphobilinogen synthase: hemB (J4H86_17150).
4) Porphobilinogen => Hydroxymethylbilane. 4 Porphobilinogen + H2O <=> Hydroxymethylbilane + 4 Ammonia (R00084, EC 2.5.1.61). Catalysed by hydroxymethylbilane synthase: hemC (J4H86_17140).
5) Hydroxymethylbilane => Uroporphyrinogen III. Hydroxymethylbilane <=> Uroporphyrinogen III + H2O (R03165, EC 4.2.1.75). Catalysed by uroporphyrinogen III methyltransferase / synthase: J4H86_17145.
6) Uroporphyrinogen III => Coproporphyrinogen III. Uroporphyrinogen III <=> Coproporphyrinogen III + 4 CO2 (R03197, EC 4.1.1.37). Catalysed by uroporphyrinogen decarboxylase: hemE (J4H86_00745).
7) Coproporphyrinogen III => Coproporphyrin III. Coproporphyrinogen III + 3 Oxygen <=> Coproporphyrin III + 3 Hydrogen peroxide (R04178, EC 1.3.3.15). Catalysed by protoporphyrinogen/coproporphyrinogen III oxidase: hemG (J4H86_00750), J4H86_03890.
8) Coproporphyrin III => Fe-coproporphyrin III. Fe-coproporphyrin III + 2 H+ <=> Coproporphyrin III + Fe2+ (R11329, EC 4.99.1.9). Catalysed by protoporphyrin/coproporphyrin ferrochelatase: J4H86_00555.
9) Fe-coproporphyrin III => Heme. Fe-coproporphyrin III + 2 Hydrogen peroxide <=> Heme + 2 CO2 + 4 H2O (R11522, EC 1.3.98.5). Catalysed by hydrogen peroxide-dependent heme synthase: J4H86_00755.

Reaction sequence 3:
1) L-Glutamyl-tRNA(Glu) => (S)-4-Amino-5-oxopentanoate. Reaction R04109 (J4H86_17135), as in step 1 of reaction sequence 2.
2) (S)-4-Amino-5-oxopentanoate => 5-Aminolevulinate. Reaction R02272 (J4H86_00270, hemL), as in step 2 of reaction sequence 2.
3) 5-Aminolevulinate => Porphobilinogen. Reaction R00036 (hemB), as in step 3 of reaction sequence 2.
4) Porphobilinogen => Hydroxymethylbilane. Reaction R00084 (hemC), as in step 4 of reaction sequence 2.
5) Hydroxymethylbilane => Uroporphyrinogen III. Reaction R03165 (J4H86_17145), as in step 5 of reaction sequence 2.
6) Uroporphyrinogen III => Precorrin 2. 2 S-Adenosyl-L-methionine + Uroporphyrinogen III <=> 2 S-Adenosyl-L-homocysteine + Precorrin 2 (R03194, EC 2.1.1.107). Catalysed by uroporphyrin-III C-methyltransferase / precorrin-2 dehydrogenase / sirohydrochlorin ferrochelatase: cobA (J4H86_24640); uroporphyrinogen III methyltransferase / synthase: J4H86_17145.
7) Precorrin 2 => Sirohydrochlorin. Precorrin 2 + NAD+ <=> Sirohydrochlorin + NADH + H+ (R03947, EC 1.3.1.76). Catalysed by uroporphyrin-III C-methyltransferase / precorrin-2 dehydrogenase / sirohydrochlorin ferrochelatase: cobA.
8) Sirohydrochlorin => Siroheme. Siroheme + 2 H+ <=> Fe2+ + Sirohydrochlorin (R02864, EC 4.99.1.4). Catalysed by uroporphyrin-III C-methyltransferase / precorrin-2 dehydrogenase / sirohydrochlorin ferrochelatase: cobA.

Reaction sequence 4:
1) UMP <=> UDP. ATP + UMP <=> ADP + UDP (R00158, EC 2.7.4.22). Catalysed by uridylate kinase: J4H86_23400.
2) UDP <=> UTP. ATP + UDP <=> ADP + UTP (R00156, EC 2.7.4.6). Catalysed by nucleoside-diphosphate kinase: ndk (J4H86_24815).
3) UTP => CTP. ATP + UTP + Ammonia <=> ADP + Orthophosphate + CTP (R00571, EC 6.3.4.2). Catalysed by CTP synthase: J4H86_04515. Alternatively: ATP + UTP + L-Glutamine + H2O <=> ADP + Orthophosphate + CTP + L-Glutamate (R00573, EC 6.3.4.2). Catalysed by CTP synthase: J4H86_04515.
4) CTP <=> CDP. ATP + CDP <=> ADP + CTP (R00570, EC 2.7.4.6). Catalysed by nucleoside-diphosphate kinase: ndk.

Reaction sequence 5:
1) Pantothenate => D-4'-Phosphopantothenate. ATP + Pantothenate <=> ADP + D-4'-Phosphopantothenate (R03018, EC 2.7.1.33). Catalysed by type I pantothenate kinase: J4H86_19880; type III pantothenate kinase: J4H86_19205.
2) D-4'-Phosphopantothenate => (R)-4'-Phosphopantothenoyl-L-cysteine. CTP + D-4'-Phosphopantothenate + L-Cysteine <=> CMP + Diphosphate + (R)-4'-Phosphopantothenoyl-L-cysteine (R04231, EC 6.3.2.5). Catalysed by phosphopantothenoylcysteine decarboxylase / phosphopantothenate---cysteine ligase: coaBC (J4H86_05280).
3) (R)-4'-Phosphopantothenoyl-L-cysteine => Pantetheine 4'-phosphate. (R)-4'-Phosphopantothenoyl-L-cysteine <=> Pantetheine 4'-phosphate + CO2 (R03269, EC 4.1.1.36). Catalysed by phosphopantothenoylcysteine decarboxylase / phosphopantothenate---cysteine ligase: coaBC.
4) Pantetheine 4'-phosphate => Dephospho-CoA. ATP + Pantetheine 4'-phosphate <=> Diphosphate + Dephospho-CoA (R03035, EC 2.7.7.3). Catalysed by pantetheine-phosphate adenylyltransferase: coaD (J4H86_23270).
5) Dephospho-CoA => CoA. ATP + Dephospho-CoA <=> ADP + CoA (R00130, EC 2.7.1.24). Catalysed by dephospho-CoA kinase: J4H86_04530.

Reaction sequence 6:
1) IMP => N6-(1,2-Dicarboxyethyl)-AMP. GTP + IMP + L-Aspartate <=> GDP + Orthophosphate + N6-(1,2-Dicarboxyethyl)-AMP (R01135, EC 6.3.4.4). Catalysed by adenylosuccinate synthase: J4H86_15190.
2) N6-(1,2-Dicarboxyethyl)-AMP => AMP. N6-(1,2-Dicarboxyethyl)-AMP <=> Fumarate + AMP (R01083, EC 4.3.2.2). Catalysed by adenylosuccinate lyase: J4H86_26385.
3) AMP => ADP. ATP + AMP <=> 2 ADP (R00127, EC 2.7.4.3). Catalysed by adenylate kinase: J4H86_19750.
4) ADP => ATP. ATP + NDP <=> ADP + Nucleoside triphosphate (R00331, EC 2.7.4.6). Catalysed by nucleoside-diphosphate kinase: ndk.

Reaction sequence 7:
1) Tetrahydrofolate => 5,10-Methylenetetrahydrofolate. 5,10-Methylenetetrahydrofolate + Glycine + H2O <=> Tetrahydrofolate + L-Serine (R00945, EC 2.1.2.1). Catalysed by glycine hydroxymethyltransferase: J4H86_10800.
2) 5,10-Methylenetetrahydrofolate <=> 5,10-Methenyltetrahydrofolate. 5,10-Methylenetetrahydrofolate + NADP+ <=> 5,10-Methenyltetrahydrofolate + NADPH (R01220, EC 1.5.1.5). Catalysed by methylenetetrahydrofolate dehydrogenase (NADP+) / methenyltetrahydrofolate cyclohydrolase: J4H86_20160.
3) 5,10-Methenyltetrahydrofolate <=> 10-Formyltetrahydrofolate. 5,10-Methenyltetrahydrofolate + H2O <=> 10-Formyltetrahydrofolate + H+ (R01655, EC 3.5.4.9). Catalysed by methylenetetrahydrofolate dehydrogenase (NADP+) / methenyltetrahydrofolate cyclohydrolase: J4H86_20160.
4) 10-Formyltetrahydrofolate => Tetrahydrofolate. Tetrahydrofolate + Formate + ATP <=> ADP + Orthophosphate + 10-Formyltetrahydrofolate (R00943, EC 6.3.4.3). Catalysed by formate--tetrahydrofolate ligase: J4H86_04315.

Reaction sequence 8:
1) Octanoyl-[acp] => [Lipoyl-carrier protein E2]-N6-octanoyl-L-lysine. Octanoyl-[acp] + Lipoyl-carrier protein E2 <=> [Lipoyl-carrier protein E2]-N6-octanoyl-L-lysine + Acyl-carrier protein (R12427, EC 2.3.1.181). Catalysed by lipoyl(octanoyl) transferase: lipB (J4H86_05660).
2) [Lipoyl-carrier protein E2]-N6-octanoyl-L-lysine => Enzyme N6-(dihydrolipoyl)lysine. [Lipoyl-carrier protein E2]-N6-octanoyl-L-lysine + [Fe-S] cluster scaffold protein carrying a [4Fe-4S]2+ cluster + 2 S-Adenosyl-L-methionine + 2 Reduced [2Fe-2S] ferredoxin + 8 H+ <=> Enzyme N6-(dihydrolipoyl)lysine + [Fe-S] cluster scaffold protein + 2 Hydrogen sulfide + 4 Fe2+ + 2 L-Methionine + 2 5'-Deoxyadenosine + 2 Oxidized [2Fe-2S] ferredoxin (R12423, EC 2.8.1.8). Catalysed by lipoyl synthase: lipA (J4H86_05665).
3) From the substrate of step 1: Octanoyl-[acp] => [Glycine cleavage system H]-N6-octanoyl-L-lysine. Octanoyl-[acp] + Glycine cleavage system H <=> [Glycine cleavage system H]-N6-octanoyl-L-lysine + Acyl-carrier protein (R12428, EC 2.3.1.181). Catalysed by lipoyl(octanoyl) transferase: lipB.
4) [Glycine cleavage system H]-N6-octanoyl-L-lysine => Dihydrolipoylprotein. [Glycine cleavage system H]-N6-octanoyl-L-lysine + [Fe-S] cluster scaffold protein carrying a [4Fe-4S]2+ cluster + 2 S-Adenosyl-L-methionine + 2 Reduced [2Fe-2S] ferredoxin + 8 H+ <=> Dihydrolipoylprotein + [Fe-S] cluster scaffold protein + 2 Hydrogen sulfide + 4 Fe2+ + 2 L-Methionine + 2 5'-Deoxyadenosine + 2 Oxidized [2Fe-2S] ferredoxin (R12424, EC 2.8.1.8). Catalysed by lipoyl synthase: lipA.

Reaction sequence 9 (genes listed for only part of it):
1) Uroporphyrinogen III => Precorrin 2. Reaction R03194 (cobA, J4H86_17145), as in step 6 of reaction sequence 3.
2) Precorrin 2 => Precorrin 3A. S-Adenosyl-L-methionine + Precorrin 2 <=> S-Adenosyl-L-homocysteine + Precorrin 3A + H+ (R03948, EC 2.1.1.130). Catalysed by precorrin-2 C20-methyltransferase / precorrin-3B C17-methyltransferase: J4H86_16750.
3) Precorrin 3A => Precorrin 3B. Precorrin 3A + Oxygen + NADH + H+ <=> Precorrin 3B + NAD+ + H2O (R05217, EC 1.14.13.83). Catalysed by precorrin-3B synthase: cobG (J4H86_16740).
4) Precorrin 3B => Precorrin 4. S-Adenosyl-L-methionine + Precorrin 3B <=> S-Adenosyl-L-homocysteine + Precorrin 4 (R05180, EC 2.1.1.131). Catalysed by precorrin-2 C20-methyltransferase / precorrin-3B C17-methyltransferase: J4H86_16750.
5) Precorrin 4 => Precorrin 5. S-Adenosyl-L-methionine + Precorrin 4 <=> S-Adenosyl-L-homocysteine + Precorrin 5 (R05181, EC 2.1.1.133). Catalysed by precorrin-4/cobalt-precorrin-4 C11-methyltransferase: cobM (J4H86_16765).
6) Precorrin 5 => Precorrin 6X. Reaction R05219. No gene is listed for this step.
7) Precorrin 6X => Precorrin 6Y. Precorrin 6Y + NADP+ <=> Precorrin 6X + NADPH + H+ (R05150, EC 1.3.1.54). Catalysed by precorrin-6A/cobalt-precorrin-6A reductase: J4H86_16755.
8) Precorrin 6Y => Precorrin 8X. 2 S-Adenosyl-L-methionine + Precorrin 6Y <=> 2 S-Adenosyl-L-homocysteine + Precorrin 8X + CO2 (R05149, EC 2.1.1.132). Catalysed by precorrin-6B C5,15-methyltransferase / cobalt-precorrin-6B C5,C15-methyltransferase: cbiE (J4H86_16770).
9) Precorrin 8X <=> Hydrogenobyrinate (R05177, EC 5.4.99.61). Catalysed by precorrin-8X/cobalt-precorrin-8 methylmutase: J4H86_16745.
10) Hydrogenobyrinate => Hydrogenobyrinate a,c diamide. Hydrogenobyrinate + 2 L-Glutamine + 2 ATP + 2 H2O <=> Hydrogenobyrinate a,c diamide + 2 Orthophosphate + 2 L-Glutamate + 2 ADP (R05224, EC 6.3.5.9). Catalysed by cobyrinic acid a,c-diamide synthase: J4H86_24615.
11) Hydrogenobyrinate a,c diamide => Cob(II)yrinate a,c diamide. Hydrogenobyrinate a,c diamide + Cobalt ion + ATP + H2O <=> Cob(II)yrinate a,c diamide + Orthophosphate + ADP + H+ (R05227, EC 6.6.1.2). Catalysed by cobaltochelatase CobN: cobN (J4H86_24530).

Reaction sequence 10 (genes listed for only part of it):
1) L-Glutamate => L-Glutamyl-tRNA(Glu). tRNA(Glu) + L-Glutamate + ATP <=> L-Glutamyl-tRNA(Glu) + Diphosphate + AMP (R05578, EC 6.1.1.17). Catalysed by glutamyl-tRNA synthetase: J4H86_23100.
2) L-Glutamyl-tRNA(Glu) => (S)-4-Amino-5-oxopentanoate. Reaction R04109 (J4H86_17135), as in step 1 of reaction sequence 2.
3) (S)-4-Amino-5-oxopentanoate => 5-Aminolevulinate. Reaction R02272 (J4H86_00270, hemL), as in step 2 of reaction sequence 2.
4) 5-Aminolevulinate => Porphobilinogen. Reaction R00036 (hemB), as in step 3 of reaction sequence 2.
5) Porphobilinogen => Hydroxymethylbilane. Reaction R00084 (hemC), as in step 4 of reaction sequence 2.
6) Hydroxymethylbilane => Uroporphyrinogen III. Reaction R03165 (J4H86_17145), as in step 5 of reaction sequence 2.
7) Uroporphyrinogen III => Coproporphyrinogen III. Reaction R03197 (hemE), as in step 6 of reaction sequence 2.
8) Coproporphyrinogen III => Protoporphyrinogen IX. Reaction R03220 or R06895. No gene is listed for this step.
9) Protoporphyrinogen IX => Protoporphyrin. Protoporphyrinogen IX + 3 Oxygen <=> Protoporphyrin + 3 Hydrogen peroxide (R03222, EC 1.3.3.4). Catalysed by protoporphyrinogen/coproporphyrinogen III oxidase: hemG, J4H86_03890.
10) Protoporphyrin => Heme. Protoporphyrin + Fe2+ <=> Heme + 2 H+ (R00310, EC 4.98.1.1). Catalysed by protoporphyrin/coproporphyrin ferrochelatase: J4H86_00555.

Reaction sequence 11:
1) L-Glutamine => Carbamoyl phosphate. 2 ATP + L-Glutamine + HCO3- + H2O <=> 2 ADP + Orthophosphate + L-Glutamate + Carbamoyl phosphate (R00575, EC 6.3.5.5). Catalysed by carbamoyl-phosphate synthase large subunit: carB (J4H86_05315); carbamoyl-phosphate synthase small subunit: carA (J4H86_05320).
2) Carbamoyl phosphate => N-Carbamoyl-L-aspartate. Carbamoyl phosphate + L-Aspartate <=> Orthophosphate + N-Carbamoyl-L-aspartate (R01397, EC 2.1.3.2). Catalysed by aspartate carbamoyltransferase catalytic subunit: J4H86_05330.
3) N-Carbamoyl-L-aspartate => (S)-Dihydroorotate. (S)-Dihydroorotate + H2O <=> N-Carbamoyl-L-aspartate (R01993, EC 3.5.2.3). Catalysed by dihydroorotase: J4H86_00035, J4H86_05325, J4H86_14085, J4H86_26975.
4) (S)-Dihydroorotate => Orotate. (S)-Dihydroorotate + Quinone <=> Orotate + Hydroquinone (R01868, EC 1.3.5.2). Catalysed by dihydroorotate dehydrogenase: J4H86_25410. Alternatively: (S)-Dihydroorotate + NAD+ <=> Orotate + H+ + NADH (R01869, EC 1.3.1.14). Catalysed by dihydroorotate dehydrogenase electron transfer subunit: J4H86_05310; dihydroorotate dehydrogenase (NAD+) catalytic subunit: J4H86_05305.
5) Orotate + 5-Phospho-alpha-D-ribose 1-diphosphate => Orotidine 5'-phosphate. Orotidine 5'-phosphate + Diphosphate <=> Orotate + 5-Phospho-alpha-D-ribose 1-diphosphate (R01870, EC 2.4.2.10). Catalysed by orotate phosphoribosyltransferase: J4H86_16875.
6) Orotidine 5'-phosphate => UMP. Orotidine 5'-phosphate <=> UMP + CO2 (R00965, EC 4.1.1.23). Catalysed by orotidine-5'-phosphate decarboxylase: pyrF (J4H86_05300).

Reaction sequence 12 (genes listed for only part of it):
1) Chorismate <=> Isochorismate (R01717, EC 5.4.4.2). Catalysed by menaquinone-specific isochorismate synthase: J4H86_03795.
2) Isochorismate => 2-Succinyl-5-enolpyruvyl-6-hydroxy-3-cyclohexene-1-carboxylate. Isochorismate + 2-Oxoglutarate <=> 2-Succinyl-5-enolpyruvyl-6-hydroxy-3-cyclohexene-1-carboxylate + CO2 (R08165, EC 2.2.1.9). Catalysed by 2-succinyl-5-enolpyruvyl-6-hydroxy-3-cyclohexene-1-carboxylate synthase: menD (J4H86_03835).
3) 2-Succinyl-5-enolpyruvyl-6-hydroxy-3-cyclohexene-1-carboxylate => (1R,6R)-6-Hydroxy-2-succinylcyclohexa-2,4-diene-1-carboxylate. Reaction R08166. No gene is listed for this step.
4) (1R,6R)-6-Hydroxy-2-succinylcyclohexa-2,4-diene-1-carboxylate => 2-Succinylbenzoate. 2-Succinylbenzoate + H2O <=> (1R,6R)-6-Hydroxy-2-succinylcyclohexa-2,4-diene-1-carboxylate (R04031, EC 4.2.1.113). Catalysed by o-succinylbenzoate synthase: J4H86_03840, J4H86_05985.
5) 2-Succinylbenzoate => 2-Succinylbenzoyl-CoA. ATP + 2-Succinylbenzoate + CoA <=> AMP + Diphosphate + 2-Succinylbenzoyl-CoA (R04030, EC 6.2.1.26). Catalysed by o-succinylbenzoate---CoA ligase: J4H86_03850.
6) 2-Succinylbenzoyl-CoA => 1,4-Dihydroxy-2-naphthoyl-CoA. 2-Succinylbenzoyl-CoA <=> 1,4-Dihydroxy-2-naphthoyl-CoA + H2O (R07263, EC 4.1.3.36). Catalysed by naphthoate synthase: menB (J4H86_03845).
7) 1,4-Dihydroxy-2-naphthoyl-CoA => 1,4-Dihydroxy-2-naphthoate. Reaction R07262. No gene is listed for this step.
8) 1,4-Dihydroxy-2-naphthoate + all-trans-Polyprenyl diphosphate => Demethylmenaquinol. all-trans-Polyprenyl diphosphate + 1,4-Dihydroxy-2-naphthoate <=> Demethylmenaquinol + Diphosphate + CO2 (R10757, EC 2.5.1.74). Catalysed by 1,4-dihydroxy-2-naphthoate polyprenyltransferase: J4H86_07965.
9) Demethylmenaquinol => Menaquinol. Demethylmenaquinol + S-Adenosyl-L-methionine <=> Menaquinol + S-Adenosyl-L-homocysteine (R09736, EC 2.1.1.163). Catalysed by demethylmenaquinone methyltransferase / 2-methoxy-6-polyprenyl-1,4-benzoquinol methylase: J4H86_19325.

Reaction sequence 13 (genes listed for only part of it):
1) Sulfur-carrier protein => Adenylyl-[sulfur-carrier protein]. Reaction R07459. No gene is listed for this step.
2) Adenylyl-[sulfur-carrier protein] => Thiocarboxy-[sulfur-carrier protein]. [Enzyme]-S-sulfanylcysteine + Adenylyl-[sulfur-carrier protein] + Reduced acceptor <=> AMP + Thiocarboxy-[sulfur-carrier protein] + [Enzyme]-cysteine + Acceptor (R07461, EC 2.8.1.4). Catalysed by tRNA uracil 4-sulfurtransferase: thiI (J4H86_05430).

Name of this pathway: Biosynthesis of cofactors - Spiractinospora alimapuensis
KEGG pathway saiu01240
Class: Pathway map
